Biosynthesis of nucleotide sugars - Rhinopithecus roxellana (golden snub-nosed monkey)
KEGG pathway rro01250
Organism: Rhinopithecus roxellana (golden snub-nosed monkey) (Eukaryotes > Animals > Mammals > Primates)
Projected from a reference pathway through KEGG orthologs, so not all of it need apply to this organism.
Class: Pathway map

[CMP-Neu5Ac/Neu5Gc biosynthesis, animals, UDP-GlcNAc => CMP-Neu5Ac => CMP-Neu5Gc (module M00955, complete in this genome)]
(1) UDP-N-acetyl-alpha-D-glucosamine => N-Acetyl-D-mannosamine. UDP-N-acetyl-alpha-D-glucosamine + H2O <=> N-Acetyl-D-mannosamine + UDP (R00414, EC 3.2.1.183). Catalysed by bifunctional UDP-N-acetylglucosamine 2-epimerase / N-acetylmannosamine kinase: GNE (104667504).
(2) N-Acetyl-D-mannosamine => N-Acetyl-D-mannosamine 6-phosphate. ATP + N-Acetyl-D-mannosamine <=> ADP + N-Acetyl-D-mannosamine 6-phosphate (R02705, EC 2.7.1.60). Catalysed by bifunctional UDP-N-acetylglucosamine 2-epimerase / N-acetylmannosamine kinase: GNE.
(3) N-Acetyl-D-mannosamine 6-phosphate => N-Acetylneuraminate 9-phosphate. N-Acetylneuraminate 9-phosphate + Orthophosphate <=> N-Acetyl-D-mannosamine 6-phosphate + Phosphoenolpyruvate + H2O (R04435, EC 2.5.1.56, 2.5.1.57). Catalysed by sialic acid synthase: NANS (104657773).
(4) N-Acetylneuraminate 9-phosphate => N-Acetylneuraminate. N-Acetylneuraminate 9-phosphate + H2O <=> N-Acetylneuraminate + Orthophosphate (R01805, EC 3.1.3.29). Catalysed by N-acylneuraminate-9-phosphatase: NANP (104661001).
(5) N-Acetylneuraminate <=> CMP-N-acetylneuraminate. CTP + N-Acetylneuraminate <=> Diphosphate + CMP-N-acetylneuraminate (R01117, EC 2.7.7.43). Catalysed by N-acylneuraminate/3-deoxy-D-glycero-D-galacto-nononate cytidylyltransferase: CMAS (104660755).
(6) CMP-N-acetylneuraminate <=> CMP-N-glycoloylneuraminate. CMP-N-acetylneuraminate + 2 Ferrocytochrome b5 + Oxygen + 2 H+ <=> CMP-N-glycoloylneuraminate + 2 Ferricytochrome b5 + H2O (R01115, EC 1.14.18.2). Catalysed by CMP-N-acetylneuraminate monooxygenase: 104663792.

[UDP-GlcNAc biosynthesis, eukaryotes, Fru-6P => UDP-GlcNAc (module M00892, complete in this genome)]
(1) D-Fructose 6-phosphate => D-Glucosamine 6-phosphate. L-Glutamine + D-Fructose 6-phosphate <=> L-Glutamate + D-Glucosamine 6-phosphate (R00768, EC 2.6.1.16). Catalysed by glutamine---fructose-6-phosphate transaminase (isomerizing): GFPT1 (104665730), GFPT2 (104671528).
(2) D-Glucosamine 6-phosphate => N-Acetyl-D-glucosamine 6-phosphate. Acetyl-CoA + D-Glucosamine 6-phosphate <=> CoA + N-Acetyl-D-glucosamine 6-phosphate (R02058, EC 2.3.1.4). Catalysed by glucosamine-phosphate N-acetyltransferase: GNPNAT1 (104669163).
(3) N-Acetyl-D-glucosamine 6-phosphate <=> N-Acetyl-alpha-D-glucosamine 1-phosphate (R08193, EC 5.4.2.3). Catalysed by phosphoacetylglucosamine mutase: PGM3 (104658300).
(4) N-Acetyl-alpha-D-glucosamine 1-phosphate => UDP-N-acetyl-alpha-D-glucosamine. UTP + N-Acetyl-alpha-D-glucosamine 1-phosphate <=> Diphosphate + UDP-N-acetyl-alpha-D-glucosamine (R00416, EC 2.7.7.23). Catalysed by UDP-N-acetylglucosamine/UDP-N-acetylgalactosamine diphosphorylase: UAP1 (104656790), UAP1L1 (104669772).

[UDP-Glc biosynthesis, Glc => UDP-Glc (module M00549, complete in this genome)]
(1) alpha-D-Glucose => alpha-D-Glucose 6-phosphate. ATP + alpha-D-Glucose <=> ADP + alpha-D-Glucose 6-phosphate (R01786, EC 2.7.1.1, 2.7.1.2). Catalysed by hexokinase: HKDC1 (104661961), HK1 (104661963), HK2 (104674833), HK3 (104680441); glucokinase: GCK (104671144).
(2) alpha-D-Glucose 6-phosphate => D-Glucose 1-phosphate. D-Glucose 1-phosphate <=> alpha-D-Glucose 6-phosphate (R00959, EC 5.4.2.2). Catalysed by phosphoglucomutase: PGM1 (104668067); phosphoglucomutase / phosphopentomutase: PGM2 (104664350).
(3) D-Glucose 1-phosphate => UDP-glucose. UTP + D-Glucose 1-phosphate <=> Diphosphate + UDP-glucose (R00289, EC 2.7.7.9). Catalysed by UTP--glucose-1-phosphate uridylyltransferase: UGP2 (104676788).

[GDP-Man biosynthesis, Man => GDP-Man (module M01015, complete in this genome)]
(1) D-Mannose => D-Mannose 6-phosphate. ATP + D-Mannose <=> ADP + D-Mannose 6-phosphate (R01326, EC 2.7.1.1). Catalysed by hexokinase: HKDC1, HK1, HK2, HK3.
(2) D-Mannose 6-phosphate <=> D-Mannose 1-phosphate (R01818, EC 5.4.2.8). Catalysed by phosphomannomutase: PMM1 (104671944), PMM2 (104678383).
(3) D-Mannose 1-phosphate => GDP-mannose. GTP + D-Mannose 1-phosphate <=> Diphosphate + GDP-mannose (R00885, EC 2.7.7.13). Catalysed by mannose-1-phosphate guanylyltransferase: GMPPA (104660065), GMPPB (104667304).

[UDP-Gal biosynthesis, Gal => UDP-Gal (module M00554, complete in this genome)]
(1) alpha-D-Galactose => alpha-D-Galactose 1-phosphate. ATP + alpha-D-Galactose <=> ADP + alpha-D-Galactose 1-phosphate (R01092, EC 2.7.1.6). Catalysed by galactokinase: GALK1 (104681298).
(2) alpha-D-Galactose 1-phosphate => UDP-alpha-D-galactose. UDP-glucose + alpha-D-Galactose 1-phosphate <=> D-Glucose 1-phosphate + UDP-alpha-D-galactose (R00955, EC 2.7.7.12). Catalysed by UDPglucose--hexose-1-phosphate uridylyltransferase: GALT (104680013).

[GDP-L-Fuc biosynthesis, GDP-Man => GDP-L-Fuc (module M01016, complete in this genome)]
(1) GDP-mannose => GDP-4-dehydro-6-deoxy-D-mannose. GDP-mannose <=> GDP-4-dehydro-6-deoxy-D-mannose + H2O (R00888, EC 4.2.1.47). Catalysed by GDPmannose 4,6-dehydratase: GMDS (104661250).
(2) GDP-4-dehydro-6-deoxy-D-mannose => GDP-L-fucose. GDP-L-fucose + NADP+ <=> GDP-4-dehydro-6-deoxy-D-mannose + NADPH + H+ (R05692, EC 1.1.1.271). Catalysed by GDP-L-fucose synthase: GFUS (104679796).

[GDP-L-Fuc biosynthesis, L-Fuc => GDP-L-Fuc (module M01001, complete in this genome)]
(1) L-Fucose => L-Fucose 1-phosphate. ATP + L-Fucose <=> ADP + L-Fucose 1-phosphate (R03161, EC 2.7.1.52). Catalysed by fucokinase: FCSK (104677820).
(2) L-Fucose 1-phosphate => GDP-L-fucose. GTP + L-Fucose 1-phosphate <=> Diphosphate + GDP-L-fucose (R01951, EC 2.7.7.30). Catalysed by fucose-1-phosphate guanylyltransferase: FPGT (104676324).

[UDP-Xyl/L-Ara biosynthesis, UDP-Glc => UDP-Xyl => UDP-L-Ala (module M00997, partly present)]
(1) UDP-glucose => UDP-glucuronate. UDP-glucose + H2O + 2 NAD+ <=> UDP-glucuronate + 2 NADH + 2 H+ (R00286, EC 1.1.1.22). Catalysed by UDPglucose 6-dehydrogenase: UGDH (104679041).
(2) UDP-glucuronate => UDP-D-xylose. UDP-glucuronate <=> UDP-D-xylose + CO2 (R01384, EC 4.1.1.35). Catalysed by UDP-glucuronate decarboxylase: UXS1 (104660585).
(3) UDP-D-xylose <=> UDP-L-arabinose. Reaction R01473. No gene is listed for this step.

[Further reactions]
- dTDP-glucose => dTDP-4-oxo-6-deoxy-D-glucose. dTDP-glucose <=> dTDP-4-oxo-6-deoxy-D-glucose + H2O (R06513, EC 4.2.1.46). Catalysed by dTDP-glucose 4,6-dehydratase: TGDS (104658801).
- D-Fructose 6-phosphate <=> D-Mannose 6-phosphate. D-Mannose 6-phosphate <=> D-Fructose 6-phosphate (R00772, EC 5.3.1.8). Catalysed by mannose-6-phosphate isomerase: MPI (104672158).
- N-Acetyl-alpha-D-galactosamine 1-phosphate => UDP-N-acetyl-D-galactosamine. UTP + N-Acetyl-alpha-D-galactosamine 1-phosphate <=> Diphosphate + UDP-N-acetyl-D-galactosamine (R10183, EC 2.7.7.83). Catalysed by UDP-N-acetylglucosamine/UDP-N-acetylgalactosamine diphosphorylase: UAP1, UAP1L1.
- D-Mannose 6-phosphate => 3-Deoxy-D-glycero-D-galacto-non-2-ulopyranosonate 9-phosphate. Phosphoenolpyruvate + D-Mannose 6-phosphate + H2O <=> 3-Deoxy-D-glycero-D-galacto-non-2-ulopyranosonate 9-phosphate + Orthophosphate (R11439, EC 2.5.1.132). Catalysed by sialic acid synthase: NANS.
- 3-Deoxy-D-glycero-D-galacto-non-2-ulopyranosonate => CMP-3-deoxy-D-glycero-D-galacto-non-2-ulopyranosonate. CTP + 3-Deoxy-D-glycero-D-galacto-non-2-ulopyranosonate <=> Diphosphate + CMP-3-deoxy-D-glycero-D-galacto-non-2-ulopyranosonate (R11441, EC 2.7.7.92). Catalysed by N-acylneuraminate/3-deoxy-D-glycero-D-galacto-nononate cytidylyltransferase: CMAS.
- myo-Inositol => D-Glucuronate. myo-Inositol + Oxygen <=> D-Glucuronate + H2O (R01184, EC 1.13.99.1). Catalysed by inositol oxygenase: MIOX (104655438).
- N-Acetyl-D-glucosamine => N-Acetyl-D-glucosamine 6-phosphate. ATP + N-Acetyl-D-glucosamine <=> ADP + N-Acetyl-D-glucosamine 6-phosphate (R01201, EC 2.7.1.59). Catalysed by N-acetylglucosamine kinase: NAGK (104661337).
- UDP-glucose <=> UDP-alpha-D-galactose (R00291, EC 5.1.3.2). Catalysed by UDP-glucose 4-epimerase: GALE (104656123).
- alpha-D-Glucose 6-phosphate <=> D-Fructose 6-phosphate (R13199, EC 5.3.1.9). Catalysed by glucose-6-phosphate isomerase: GPI (104659559), 104682438.
- D-Fructose => D-Fructose 6-phosphate. ATP + D-Fructose <=> ADP + D-Fructose 6-phosphate (R00760, EC 2.7.1.1). Catalysed by hexokinase: HKDC1, HK1, HK2, HK3.
- D-Glucosamine => D-Glucosamine 6-phosphate. ATP + D-Glucosamine <=> ADP + D-Glucosamine 6-phosphate (R01961, EC 2.7.1.1). Catalysed by hexokinase: HKDC1, HK1, HK2, HK3.
- N-Acetyl-D-galactosamine => N-Acetyl-alpha-D-galactosamine 1-phosphate. N-Acetyl-D-galactosamine + ATP <=> N-Acetyl-alpha-D-galactosamine 1-phosphate + ADP (R08967, EC 2.7.1.157). Catalysed by N-acetylgalactosamine kinase: GALK2 (104656916).

[Modules complete in this genome]
- UDP-Glc biosynthesis, Glc => UDP-Glc (M00549)
- UDP-Gal biosynthesis, Gal => UDP-Gal (M00554)
- UDP-GlcNAc biosynthesis, eukaryotes, Fru-6P => UDP-GlcNAc (M00892)
- CMP-Neu5Ac/Neu5Gc biosynthesis, animals, UDP-GlcNAc => CMP-Neu5Ac => CMP-Neu5Gc (M00955)
- GDP-L-Fuc biosynthesis, GDP-Man => GDP-L-Fuc (M01016)
- UDP-GlcNAc biosynthesis, GlcNAc => UDP-GlcNAc (M01003)
- GDP-Man biosynthesis, Man => GDP-Man (M01015)
- GDP-L-Fuc biosynthesis, L-Fuc => GDP-L-Fuc (M01001)
- GDP-Man biosynthesis, Fru-6P => GDP-Man (M01000)
